Cardiolipin Biosynthesis CL(i-12:0/a-17:0/i-16:0/18:2(9Z,11Z)) (SMP0050271, PW051179)

Organism: Homo sapiens
Category: Disease

Reactions and transport:
1. NADH + Dihydroxyacetone phosphate + Hydrogen Ion => NAD + Glycerol 3-phosphate; enzyme: Glycerol-3-phosphate dehydrogenase [NAD(+)], cytoplasmic (GPD1)
2. Isododecanoyl-CoA + Glycerol 3-phosphate => Coenzyme A + LPA(i-12:0/0:0); enzyme: Glycerol-3-phosphate acyltransferase 1, mitochondrial (GPAM)
3. LPA(i-12:0/0:0) + Anteisoheptadecanoyl-CoA => Coenzyme A + PA(i-12:0/a-17:0); enzyme: 1-acyl-sn-glycerol-3-phosphate acyltransferase epsilon (AGPAT5)
4. Cytidine triphosphate + PA(i-12:0/a-17:0) => CDP-DG(i-12:0/a-17:0) + Pyrophosphate; enzyme: Phosphatidate cytidylyltransferase 2 (CDS2); EC 2.7.7.41
5. CDP-DG(i-12:0/a-17:0) + Glycerol 3-phosphate => Cytidine monophosphate + PGP(i-12:0/a-17:0); enzyme: CDP-diacylglycerol--glycerol-3-phosphate 3-phosphatidyltransferase, mitochondrial (PGS1); EC 2.7.8.5
6. Water + PGP(i-12:0/a-17:0) => Phosphate + PG(i-12:0/a-17:0); enzyme: Phosphatidylglycerophosphatase and protein-tyrosine phosphatase 1 (PTPMT1)
7. CDP-DG(i-16:0/18:2(9Z,11Z)) + PG(i-12:0/a-17:0) => Cytidine monophosphate + CL(i-12:0/a-17:0/i-16:0/18:2(9Z,11Z)); enzyme: Cardiolipin synthase (CRLS1)

Linked pathways:
Glycolysis via Dihydroxyacetone phosphate

Proteins:
Phosphatidate cytidylyltransferase 2 (CDS2, O95674); Cardiolipin synthase (CRLS1, Q9UJA2); CDP-diacylglycerol--glycerol-3-phosphate 3-phosphatidyltransferase, mitochondrial (PGS1, Q32NB8); Glycerol-3-phosphate acyltransferase 1, mitochondrial (GPAM, Q9HCL2); Glycerol-3-phosphate dehydrogenase [NAD(+)], cytoplasmic (GPD1, P21695); Phosphatidylglycerophosphatase and protein-tyrosine phosphatase 1 (PTPMT1, Q8WUK0); 1-acyl-sn-glycerol-3-phosphate acyltransferase epsilon (AGPAT5, Q9NUQ2)

Metabolites:
Anteisoheptadecanoyl-CoA; CDP-DG(i-12:0/a-17:0); CDP-DG(i-16:0/18:2(9Z,11Z)); CL(i-12:0/a-17:0/i-16:0/18:2(9Z,11Z)); Coenzyme A; Cytidine monophosphate; Cytidine triphosphate; Dihydroxyacetone phosphate; Glycerol 3-phosphate; Hydrogen Ion; Isododecanoyl-CoA; LPA(i-12:0/0:0); NAD; NADH; PA(i-12:0/a-17:0); PG(i-12:0/a-17:0); PGP(i-12:0/a-17:0); Phosphate; Pyrophosphate; Water

Description:
Cardiolipin (CL) is an important component of the inner mitochondrial membrane where it constitutes about 20% of the total lipid composition. It is essential for the optimal function of numerous enzymes that are involved in mitochondrial energy metabolism. (Wikipedia) Cardiolipin biosynthesis occurs mainly in the mitochondria, but there also exists an alternative synthesis route for CDP-diacylglycerol that takes place in the endoplasmic reticulum. This second route may supplement this pathway. All membrane-localized enzymes are coloured dark green in the image. First, dihydroxyacetone phosphate (or glycerone phosphate) from glycolysis is used by the cytosolic enzyme glycerol-3-phosphate dehydrogenase [NAD(+)] to synthesize sn-glycerol 3-phosphate. Second, the mitochondrial outer membrane enzyme glycerol-3-phosphate acyltransferase esterifies an acyl-group to the sn-1 position of sn-glycerol 3-phosphate to form 1-acyl-sn-glycerol 3-phosphate (lysophosphatidic acid or LPA). Third, the enzyme 1-acyl-sn-glycerol-3-phosphate acyltransferase converts LPA into phosphatidic acid (PA or 1,2-diacyl-sn-glycerol 3-phosphate) by esterifying an acyl-group to the sn-2 position of the glycerol backbone. PA is then transferred to the inner mitochondrial membrane to continue cardiolipin synthesis. Fourth, magnesium-dependent phosphatidate cytidylyltransferase catalyzes the conversion of PA into CDP-diacylglycerol. Fifth, CDP-diacylglycerol--glycerol-3-phosphate 3-phosphatidyltransferase synthesizes phosphatidylglycerophosphate (PGP). Sixth, phosphatidylglycerophosphatase and protein-tyrosine phosphatase dephosphorylates PGP to form phosphatidylglycerol (PG). Last, cardiolipin synthase catalyzes the synthesis of cardiolipin by transferring a phosphatidyl group from a second CDP-diacylglycerol to PG. It requires a divalent metal cation cofactor. Newly synthesized cardiolipins undergo remodeling, a process carried out by the enzyme tafazzin. A mutated tafazzin gene disrupts this post-synthetic remodeling and causes Barth syndrome (BTHS), an X-linked human disease (PMID: 16973164). BTHS patients seem to lack acyl specificity and consequently, many potential cardiolipin species can exist (PMID: 16226238).

References:
PMID 16678169, PMID 21173190, PMID 22409430, PMID 18238778, PMID 16460752, PMID 24549054, PMID 7772607, PMID 14702039, PMID 17974005